One subsystem of Path2Models BMID000000140822, a genome-scale metabolic model of Pantoea ananatis LMG 5342: 2 reactions and 3 genes.
The model assigns no subsystems; reactions are grouped by the KEGG pathway of their KEGG reaction, so a group may be only a fragment of its pathway. Arrows are two-way because the pipeline did not curate directions.

- 2-oxoglutarate + L-tyrosine zwitterion <-> 3-(4-hydroxyphenyl)pyruvate + L-glutamate in the intracellular. L-tyrosine:2-oxoglutarate aminotransferase (EC 2.6.1.1, 2.6.1.5, 2.6.1.57, 2.6.1.9), encoded by PANA5342_2588 or PANA5342_1617 or PANA5342_4154.
- H(+) + H2O + dioxygen + L-tyrosine zwitterion <-> H(+) + NH4(+) + 3-(4-hydroxyphenyl)pyruvate + hydrogen peroxide in the intracellular. L-Tyrosine:oxygen oxidoreductase (deaminating) (EC 1.4.3.2), encoded by PANA5342_1617 or PANA5342_2588 or PANA5342_4154.

Genes: PANA5342_2588, PANA5342_1617, PANA5342_4154

Subsystem: Isoquinoline alkaloid biosynthesis